Path2Models BMID000000140975: Fatty acid biosynthesis
Organism: Thermosynechococcus elongatus (strain BP-1)
44 reactions and 15 genes.
The model assigns no subsystems; reactions are grouped by the KEGG pathway of their KEGG reaction, so a group may be only a fragment of its pathway. Arrows are two-way because the pipeline did not curate directions.

1. R07765, EC 1.3.1.93
   H(+) + NADH(2-) + (2E)-Octadecenoyl-[acp] ⇌ Octadecanoyl-[acyl-carrier protein] + NAD(+)  (intracellular)
   Genes: tll1693

2. Acyl-[acyl-carrier-protein],hydrogen-donor:oxygen oxidoreductase, EC 1.14.19.2
   Oleoyl-[acyl-carrier protein] + 2 H2O + an oxidized electron acceptor ⇌ Octadecanoyl-[acyl-carrier protein] + AH2 + dioxygen  (intracellular)
   Genes: tll1719 or tlr1653 or tlr2380

3. Hexadecanoyl-[acyl-carrier protein]:malonyl-CoA C-acyltransferase(decarboxylating, oxoacyl- and enoyl-reducing), EC 1.3.1.9, 2.3.1.86
   H(+) + NADH(2-) + trans-Hexadec-2-enoyl-[acp] ⇌ NAD(+) + palmitoyl-[acyl-carrier protein]  (intracellular)
   Genes: tll1693

4. R07762, EC 2.3.1.179, 2.3.1.199, 2.3.1.41
   CO(2) + 3-Oxostearoyl-[acp] + holo-[acyl-carrier protein] ⇌ carboxyacetyl-[acyl-carrier protein] + palmitoyl-[acyl-carrier protein]  (intracellular)
   Genes: tll1871 or tlr0622

5. Hexadecanoyl-[acyl-carrier protein:malonyl-CoA C-acyltransferase(decarboxylating, oxoacyl- and enoyl-reducing and thioester-hydrolysing), EC 1.3.1.10, 2.3.1.85
   H(+) + trans-Hexadec-2-enoyl-[acp] + NADPH ⇌ NADP(+) + palmitoyl-[acyl-carrier protein]  (intracellular)
   Genes: tll1693

6. R07763, EC 1.1.1.100
   H(+) + 3-Oxostearoyl-[acp] + NADPH ⇌ 3-Hydroxyoctadecanoyl-[acp] + NADP(+)  (intracellular)
   Genes: tlr1502

7. R07764, EC 4.2.1.134
   H2O + (2E)-Octadecenoyl-[acp] ⇌ 3-Hydroxyoctadecanoyl-[acp]  (intracellular)
   Genes: tlr1791

8. (3R)-3-Hydroxypalmitoyl-[acyl-carrier-protein]:NADP+ oxidoreductase, EC 1.1.1.100, 2.3.1.85, 2.3.1.86
   H(+) + 3-oxopalmitoyl-[acyl-carrier protein] + NADPH ⇌ (3R)-3-Hydroxypalmitoyl-[acyl-carrier protein] + NADP(+)  (intracellular)
   Genes: tlr1502

9. (3R)-3-Hydroxypalmitoyl-[acyl-carrier-protein] hydro-lyase, EC 2.3.1.85, 2.3.1.86, 4.2.1.59, 4.2.1.61
   H2O + trans-Hexadec-2-enoyl-[acp] ⇌ (3R)-3-Hydroxypalmitoyl-[acyl-carrier protein]  (intracellular)
   Genes: tlr1791

10. (3R)-3-Hydroxytetradecanoyl-[acyl-carrier-protein]:NADP+ oxidoreductase, EC 1.1.1.100, 2.3.1.85, 2.3.1.86
   H(+) + 3-Oxotetradecanoyl-[acp] + NADPH ⇌ (3R)-3-Hydroxytetradecanoyl-[acyl-carrier protein] + NADP(+)  (intracellular)
   Genes: tlr1502

11. (3R)-3-Hydroxypalmitoyl-[acyl-carrier-protein] hydro-lyase, EC 2.3.1.85, 2.3.1.86, 4.2.1.59, 4.2.1.61
   H2O + trans-Tetradec-2-enoyl-[acp] ⇌ (3R)-3-Hydroxytetradecanoyl-[acyl-carrier protein]  (intracellular)
   Genes: tlr1791

12. (3R)-3-Hydroxydodecanoyl-[acyl-carrier-protein]:NADP+ oxidoreductase, EC 1.1.1.100, 2.3.1.85, 2.3.1.86
   H(+) + 3-Oxododecanoyl-[acp] + NADPH ⇌ (R)-3-Hydroxydodecanoyl-[acp] + NADP(+)  (intracellular)
   Genes: tlr1502

13. (3R)-3-Hydroxybutanoyl-[acyl-carrier-protein] hydro-lyase, EC 2.3.1.85, 2.3.1.86, 4.2.1.58, 4.2.1.59, 4.2.1.60, 4.2.1.61
   H2O + trans-Dodec-2-enoyl-[acp] ⇌ (R)-3-Hydroxydodecanoyl-[acp]  (intracellular)
   Genes: tlr1791

14. (3R)-3-Hydroxydecanoyl-[acyl-carrier-protein]:NADP+ oxidoreductase, EC 1.1.1.100, 2.3.1.85, 2.3.1.86
   H(+) + 3-Oxodecanoyl-[acp] + NADPH ⇌ (3R)-3-Hydroxydecanoyl-[acyl-carrier protein] + NADP(+)  (intracellular)
   Genes: tlr1502

15. (3R)-3-Hydroxybutanoyl-[acyl-carrier-protein] hydro-lyase, EC 2.3.1.85, 2.3.1.86, 4.2.1.58, 4.2.1.59, 4.2.1.60, 4.2.1.61
   H2O + trans-Dec-2-enoyl-[acp] ⇌ (3R)-3-Hydroxydecanoyl-[acyl-carrier protein]  (intracellular)
   Genes: tlr1791

16. (3R)-3-Hydroxyoctanoyl-[acyl-carrier-protein]:NADP+ oxidoreductase, EC 1.1.1.100, 2.3.1.85, 2.3.1.86
   H(+) + 3-Oxooctanoyl-[acp] + NADPH ⇌ (3R)-3-Hydroxyoctanoyl-[acyl-carrier protein] + NADP(+)  (intracellular)
   Genes: tlr1502

17. (3R)-3-Hydroxybutanoyl-[acyl-carrier-protein] hydro-lyase, EC 2.3.1.85, 2.3.1.86, 4.2.1.58, 4.2.1.59, 4.2.1.61
   H2O + trans-Oct-2-enoyl-[acp] ⇌ (3R)-3-Hydroxyoctanoyl-[acyl-carrier protein]  (intracellular)
   Genes: tlr1791

18. (3R)-3-Hydroxyhexanoyl-[acyl-carrier-protein]:NADP+ oxidoreductase, EC 1.1.1.100, 2.3.1.85, 2.3.1.86
   H(+) + 3-Oxohexanoyl-[acp] + NADPH ⇌ (R)-3-Hydroxyhexanoyl-[acp] + NADP(+)  (intracellular)
   Genes: tlr1502

19. (3R)-3-Hydroxybutanoyl-[acyl-carrier-protein] hydro-lyase, EC 2.3.1.85, 2.3.1.86, 4.2.1.58, 4.2.1.59
   H2O + trans-Hex-2-enoyl-[acp] ⇌ (R)-3-Hydroxyhexanoyl-[acp]  (intracellular)
   Genes: tlr1791

20. (3R)-3-Hydroxybutanoyl-[acyl-carrier protein]:NADP+ oxidoreductase, EC 1.1.1.100, 2.3.1.85, 2.3.1.86
   H(+) + acetoacetyl-[acyl-carrier protein] + NADPH ⇌ NADP(+) + (3R)-3-Hydroxybutanoyl-[acyl-carrier protein]  (intracellular)
   Genes: tlr1502

21. (3R)-3-Hydroxybutanoyl-[acyl-carrier-protein] hydro-lyase, EC 4.2.1.58, 4.2.1.59
   H2O + But-2-enoyl-[acyl-carrier protein] ⇌ (3R)-3-Hydroxybutanoyl-[acyl-carrier protein]  (intracellular)
   Genes: tlr1791

22. Tetradecanoyl-[acyl-carrier protein]:malonyl-CoA C-acyltransferase(decarboxylating, oxoacyl- and enoyl-reducing and thioester-hydrolysing), EC 1.3.1.10, 2.3.1.85
   H(+) + trans-Tetradec-2-enoyl-[acp] + NADPH ⇌ NADP(+) + myristoyl-[acyl-carrier protein]  (intracellular)
   Genes: tll1693

23. Tetradecanoyl-[acyl-carrier protein]:malonyl-[acyl-carrier-protein] C-acyltransferase (decarboxylating), EC 2.3.1.179, 2.3.1.180, 2.3.1.41, 2.3.1.85, 2.3.1.86
   CO(2) + 3-oxopalmitoyl-[acyl-carrier protein] + holo-[acyl-carrier protein] ⇌ carboxyacetyl-[acyl-carrier protein] + myristoyl-[acyl-carrier protein]  (intracellular)
   Genes: tll1871 or tlr0622

24. Acyl-[acyl-carrier-protein]:malonyl-[acyl-carrier-protein] C-acyltransferase (decarboxylating), EC 2.3.1.179, 2.3.1.180, 2.3.1.41, 2.3.1.85, 2.3.1.86
   acetyl-[acyl-carrier protein] + carboxyacetyl-[acyl-carrier protein] ⇌ acetoacetyl-[acyl-carrier protein] + CO(2) + holo-[acyl-carrier protein]  (intracellular)
   Genes: tlr0845 or tll1871 or tlr0622

25. acetyl-CoA:[acyl-carrier-protein] S-acetyltransferase, EC 2.3.1.179, 2.3.1.180, 2.3.1.38, 2.3.1.41, 2.3.1.85, 2.3.1.86
   CoA + acetyl-[acyl-carrier protein] ⇌ acetyl-CoA(4-) + holo-[acyl-carrier protein]  (intracellular)
   Genes: tlr0845

26. dodecanoyl-[acyl-carrier-protein]:malonyl-[acyl-carrier-protein] C-acyltransferase (decarboxylating), EC 2.3.1.179, 2.3.1.180, 2.3.1.41, 2.3.1.85, 2.3.1.86
   CO(2) + 3-Oxotetradecanoyl-[acp] + holo-[acyl-carrier protein] ⇌ carboxyacetyl-[acyl-carrier protein] + a dodecanoyl-[acp]  (intracellular)
   Genes: tll1871 or tlr0622

27. Dodecanoyl-[acyl-carrier protein]:malonyl-CoA C-acyltransferase(decarboxylating, oxoacyl- and enoyl-reducing), EC 1.3.1.9, 2.3.1.86
   H(+) + NADH(2-) + trans-Dodec-2-enoyl-[acp] ⇌ a dodecanoyl-[acp] + NAD(+)  (intracellular)
   Genes: tll1693

28. Dodecanoyl-[acyl-carrier protein]: malonyl-CoA C-acyltransferase(decarboxylating, oxoacyl- and enoyl-reducing and thioester-hydrolysing), EC 1.3.1.10, 2.3.1.85
   H(+) + trans-Dodec-2-enoyl-[acp] + NADPH ⇌ NADP(+) + a dodecanoyl-[acp]  (intracellular)
   Genes: tll1693

29. Decanoyl-[acyl-carrier protein]:malonyl-CoA C-acyltransferase(decarboxylating, oxoacyl- and enoyl-reducing and thioester-hydrolysing), EC 1.3.1.10, 2.3.1.85
   H(+) + trans-Dec-2-enoyl-[acp] + NADPH ⇌ decanoyl-[acyl-carrier protein] + NADP(+)  (intracellular)
   Genes: tll1693

30. Decanoyl-[acyl-carrier protein]:malonyl-[acyl-carrier-protein] C-acyltransferase (decarboxylating), EC 2.3.1.179, 2.3.1.180, 2.3.1.41, 2.3.1.85, 2.3.1.86
   CO(2) + 3-Oxododecanoyl-[acp] + holo-[acyl-carrier protein] ⇌ decanoyl-[acyl-carrier protein] + carboxyacetyl-[acyl-carrier protein]  (intracellular)
   Genes: tll1871 or tlr0622

31. Decanoyl-[acyl-carrier protein]:malonyl-CoA C-acyltransferase(decarboxylating, oxoacyl- and enoyl-reducing), EC 1.3.1.9, 2.3.1.86
   H(+) + NADH(2-) + trans-Dec-2-enoyl-[acp] ⇌ decanoyl-[acyl-carrier protein] + NAD(+)  (intracellular)
   Genes: tll1693

32. Tetradecanoyl-[acyl-carrier protein]:malonyl-CoA C-acyltransferase(decarboxylating, oxoacyl- and enoyl-reducing), EC 1.3.1.9, 2.3.1.86
   H(+) + NADH(2-) + trans-Tetradec-2-enoyl-[acp] ⇌ myristoyl-[acyl-carrier protein] + NAD(+)  (intracellular)
   Genes: tll1693

33. Octanoyl-[acyl-carrier protein]:malonyl-CoA C-acyltransferase(decarboxylating, oxoacyl- and enoyl-reducing), EC 1.3.1.9, 2.3.1.86
   H(+) + NADH(2-) + trans-Oct-2-enoyl-[acp] ⇌ NAD(+) + octanoyl-[acyl-carrier protein]  (intracellular)
   Genes: tll1693

34. Hexanoyl-[acyl-carrier protein]:malonyl-CoA C-acyltransferase(decarboxylating, oxoacyl- and enoyl-reducing), EC 1.3.1.9, 2.3.1.86
   H(+) + NADH(2-) + trans-Hex-2-enoyl-[acp] ⇌ Hexanoyl-[acp] + NAD(+)  (intracellular)
   Genes: tll1693

35. hexanoyl-[acyl-carrier protein]:malonyl-[acyl-carrier-protein] C-acyltransferase (decarboxylating), EC 2.3.1.179, 2.3.1.180, 2.3.1.41, 2.3.1.85, 2.3.1.86
   CO(2) + 3-Oxooctanoyl-[acp] + holo-[acyl-carrier protein] ⇌ carboxyacetyl-[acyl-carrier protein] + Hexanoyl-[acp]  (intracellular)
   Genes: tll1871 or tlr0622

36. Hexanoyl-[acyl-carrier protein]:oxoacyl- and enoyl-reducing and thioester-hydrolysing), EC 1.3.1.10, 2.3.1.85
   H(+) + trans-Hex-2-enoyl-[acp] + NADPH ⇌ Hexanoyl-[acp] + NADP(+)  (intracellular)
   Genes: tll1693

37. Octanoyl-[acyl-carrier protein]:malonyl-CoA C-acyltransferase(decarboxylating, oxoacyl- and enoyl-reducing and thioester-hydrolysing), EC 1.3.1.10, 2.3.1.85
   H(+) + trans-Oct-2-enoyl-[acp] + NADPH ⇌ NADP(+) + octanoyl-[acyl-carrier protein]  (intracellular)
   Genes: tll1693

38. Butyryl-[acyl-carrier protein]:malonyl-CoA C-acyltransferase(decarboxylating, oxoacyl- and enoyl-reducing and thioester-hydrolysing), EC 1.3.1.10
   H(+) + But-2-enoyl-[acyl-carrier protein] + NADPH ⇌ Butyryl-[acp] + NADP(+)  (intracellular)
   Genes: tll1693

39. butyryl-[acyl-carrier protein]:malonyl-[acyl-carrier-protein] C-acyltransferase (decarboxylating), EC 2.3.1.179, 2.3.1.180, 2.3.1.41, 2.3.1.85, 2.3.1.86
   CO(2) + 3-Oxohexanoyl-[acp] + holo-[acyl-carrier protein] ⇌ carboxyacetyl-[acyl-carrier protein] + Butyryl-[acp]  (intracellular)
   Genes: tll1871 or tlr0622

40. Butyryl-[acyl-carrier protein]:malonyl-CoA C-acyltransferase(decarboxylating, oxoacyl- and enoyl-reducing), EC 1.3.1.9, 2.3.1.86
   H(+) + NADH(2-) + But-2-enoyl-[acyl-carrier protein] ⇌ Butyryl-[acp] + NAD(+)  (intracellular)
   Genes: tll1693

41. Octanoyl-[acyl-carrier protein]:malonyl-[acyl-carrier-protein] C-acyltransferase (decarboxylating), EC 2.3.1.179, 2.3.1.180, 2.3.1.41, 2.3.1.85, 2.3.1.86
   CO(2) + 3-Oxodecanoyl-[acp] + holo-[acyl-carrier protein] ⇌ carboxyacetyl-[acyl-carrier protein] + octanoyl-[acyl-carrier protein]  (intracellular)
   Genes: tll1871 or tlr0622

42. Malonyl-CoA:[acyl-carrier-protein] S-malonyltransferase, EC 2.3.1.0, 2.3.1.39, 2.3.1.85, 2.3.1.86
   CoA + carboxyacetyl-[acyl-carrier protein] ⇌ malonyl-CoA(5-) + holo-[acyl-carrier protein]  (intracellular)
   Genes: tlr0041

43. Acetyl-CoA:carbon-dioxide ligase (ADP-forming), EC 6.4.1.2
   H(+) + malonyl-CoA(5-) + ADP + phosphate ⇌ acetyl-CoA(4-) + ATP + bicarbonate  (intracellular)
   Genes: tll1311 or tlr1295 or tlr1643 or tlr1808

44. Palmitate:CoA ligase (AMP-forming), EC 6.2.1.12, 6.2.1.3
   diphosphate(3-) + AMP + palmitoyl-CoA ⇌ palmitate + CoA + ATP  (intracellular)
   Genes: tll1301